One subsystem of SRR9206212.asm1 (Gibbons-Lab/2021_microbiome_course_data), a genome-scale metabolic model of an organism or community that the file does not name: 5 reactions and 8 genes.
The model file names no subsystems; reactions are grouped by the subsystem or pathway that their identifiers have in BiGG, VMH, KEGG or MetaCyc, so a group may be only a fragment of its pathway.

reaction | equation | compartment | EC | gene rule | PMID
Anthranilate synthase 2 | Chorismate + Ammonium → Anthranilate + H2O + H+ + Pyruvate | cytosol | 4.1.3.27 | k79_761_8 or k79_761_9 or k79_993_16 or (k79_295_10 and k79_295_11) or (k79_761_8 and k79_761_9) | -
L-Arogenate hydro-lyase | L-Arogenate → CO2 + H2O + L-Phenylalanine | cytosol | 4.2.1.51, 4.2.1.91 | k79_401_153 | -
C4HP | 3-(4-Hydroxyphenyl)pyruvate + H+ ⇌ 4-Hydroxyphenylacetaldehyde + CO2 | cytosol | - | k79_682_2 | -
Quinate dehydrogenase  NADP | NADP+ + Quinate ⇌ 3-Dehydroquinate + H+ + NADPH | cytosol | - | k79_401_56 | -
SKDH_1 | 3-Dehydroshikimate + H+ + NADH → NAD+ + Shikimate | cytosol | - | k79_401_56 | -

Subsystem: Phenylalanine, tyrosine and tryptophan biosynthesis